One subsystem of KBase model GCF_000006765.1, a genome-scale metabolic model of Pseudomonas aeruginosa PAO1: 16 reactions and 31 genes.
The model file names no subsystems; reactions are grouped by the subsystem or pathway that their identifiers have in BiGG, VMH, KEGG or MetaCyc, so a group may be only a fragment of its pathway.

reaction | equation | compartment | EC | gene rule | PMID
(R)-Glycerate:NAD+ oxidoreductase | NAD + Glycerate ⇌ NADH + H+ + Tartronate semialdehyde | cytosol | 1.1.1.60 | PA1500 and PA1576 and PA3312 | -
hydroxypyruvate aldose-ketose-isomerase | Hydroxypyruvate ⇌ Tartronate semialdehyde | cytosol | 5.3.1.22 | PA0550 and PA1501 | -
(R)-Glycerate:NADP+ oxidoreductase | NADP + Glycerate ⇌ NADPH + H+ + Tartronate semialdehyde | cytosol | 1.1.1.60 | PA1500 and PA1576 and PA3312 | -
isocitrate glyoxylate-lyase (succinate-forming) | Isocitrate ⇌ Succinate + Glyoxalate | cytosol | 4.1.3.1 | aceA | -
Glycolate:NADP+ oxidoreductase | NADP + Glycolate ⇌ NADPH + Glyoxalate + H+ | cytosol | 1.1.1.26, 1.1.1.79 | PA3896 | -
Glycolate:NAD+ oxidoreductase | NAD + Glycolate ⇌ NADH + Glyoxalate + H+ | cytosol | 1.1.1.26, 1.1.1.29, 1.1.99.14 | PA3896 | -
aldehyde dehydrogenase (glyoxylate, NAD) | H2O + NAD + Glyoxalate ⇌ NADH + 2 H+ + Oxalate | cytosol | - | PA0219 and PA4022 and PA0366 and PA4189 and PA5312 and exaC | -
glyoxylate carboxy-lyase (dimerizing; tartronate-semialdehyde-forming) | 2 Glyoxalate + H+ → CO2 + Tartronate semialdehyde | cytosol | 4.1.1.47 | gcl | -
4-hydroxy-2-oxoglutarate glyoxylate-lyase (pyruvate-forming) | 4-Hydroxy-2-oxoglutarate ⇌ Pyruvate + Glyoxalate | cytosol | 4.1.3.16, 4.1.3.42 | PA3181 and PA3131 | -
hydrogen-peroxide:hydrogen-peroxide oxidoreductase | 2 H2O2 → 2 H2O + O2 | cytosol | 1.11.1.21, 1.11.1.6 | katE and katB and PA1940 and katA | -
10-Formyltetrahydrofolate amidohydrolase | H2O + 10-Formyltetrahydrofolate → Formate + H+ + Tetrahydrofolate | cytosol | 3.5.1.10 | purU2 and purU1 | -
Formate:NAD+ oxidoreductase | NAD + Formate → NADH + CO2 | cytosol | 1.17.1.9, 1.2.1.2 | fdnI or fdnG or fdnH or PA5181 or PA5180 | -
L-Glutamate:ferredoxin oxidoreductase (transaminating) | 2 L-Glutamate + 2 Oxidizedferredoxin ⇌ 2-Oxoglutarate + L-Glutamine + 2 H+ + 2 Reducedferredoxin | cytosol | 1.4.7.1 | PA3602 | -
2-Phosphoglycolate phosphohydrolase | H2O + 2-Phosphoglycolate → Phosphate + Glycolate | cytosol | 3.1.3.18 | PA0608 and PA0065 | -
Glycolate:oxygen 2-oxidoreductase | O2 + Glycolate → H2O2 + Glyoxalate | cytosol | 1.1.3.15 | glcD | -
glycolaldehyde:NAD+ oxidoreductase | H2O + NAD + Glycolaldehyde → NADH + 2 H+ + Glycolate | cytosol | 1.2.1.21 | - | -

Genes: PA1500, PA1576, PA3312, aceA, PA3896, PA0550, PA1501, PA0219, PA4022, PA0366, PA4189, PA5312, exaC, katE, katB, PA1940, katA, gcl, glcD, PA3181, PA3131, purU2, purU1, PA3602, fdnI, fdnG, fdnH, PA5181, PA5180, PA0608, PA0065

Subsystem: Glyoxylate and dicarboxylate metabolism